A KEGG organism pathway
Organism: Thermococcus gammatolerans (Prokaryotes > Archaea > Methanobacteriota > Thermococcus)
Projected from a reference pathway through KEGG orthologs, so not all of it need apply to this organism.

Reaction sequence 1
1) D-Fructose 6-phosphate <=> D-arabino-Hex-3-ulose 6-phosphate. D-arabino-Hex-3-ulose 6-phosphate <=> D-Fructose 6-phosphate (R05339, EC 5.3.1.27). Catalysed by 3-hexulose-6-phosphate synthase / 6-phospho-3-hexuloisomerase: hps (TGAM_1891).
2) D-arabino-Hex-3-ulose 6-phosphate <=> D-Ribulose 5-phosphate. D-Ribulose 5-phosphate + Formaldehyde <=> D-arabino-Hex-3-ulose 6-phosphate (R05338, EC 4.1.2.43). Catalysed by 3-hexulose-6-phosphate synthase / 6-phospho-3-hexuloisomerase: hps.
3) D-Ribulose 5-phosphate <=> D-Ribose 5-phosphate. D-Ribose 5-phosphate <=> D-Ribulose 5-phosphate (R01056, EC 5.3.1.6). Catalysed by ribose 5-phosphate isomerase A: rpiA (TGAM_1781).

Reaction sequence 2 (genes listed for only part of it)
1) CO2 + D-Ribulose 1,5-bisphosphate <=> 3-Phospho-D-glycerate. D-Ribulose 1,5-bisphosphate + CO2 + H2O <=> 2 3-Phospho-D-glycerate (R00024, EC 4.1.1.39). Catalysed by ribulose-bisphosphate carboxylase large chain: rbcL (TGAM_1751).
2) 3-Phospho-D-glycerate <=> 3-Phospho-D-glyceroyl phosphate. ATP + 3-Phospho-D-glycerate <=> ADP + 3-Phospho-D-glyceroyl phosphate (R01512, EC 2.7.2.3). Catalysed by phosphoglycerate kinase: pgk (TGAM_1318).
3) 3-Phospho-D-glyceroyl phosphate <=> D-Glyceraldehyde 3-phosphate. D-Glyceraldehyde 3-phosphate + Orthophosphate + NAD+ <=> 3-Phospho-D-glyceroyl phosphate + NADH + H+ (R01061, EC 1.2.1.59). Catalysed by glyceraldehyde-3-phosphate dehydrogenase (NAD(P)+) (phosphorylating): gap (TGAM_1667). Alternatively: D-Glyceraldehyde 3-phosphate + Orthophosphate + NADP+ <=> 3-Phospho-D-glyceroyl phosphate + NADPH + H+ (R01063, EC 1.2.1.59). Catalysed by glyceraldehyde-3-phosphate dehydrogenase (NAD(P)+) (phosphorylating): gap.
4) D-Glyceraldehyde 3-phosphate <=> Glycerone phosphate (R01015, EC 5.3.1.1). Catalysed by triosephosphate isomerase (TIM): tpiA (TGAM_0313).
5) D-Glyceraldehyde 3-phosphate + Glycerone phosphate <=> D-Fructose 1,6-bisphosphate. D-Fructose 1,6-bisphosphate <=> Glycerone phosphate + D-Glyceraldehyde 3-phosphate (R01068, EC 4.1.2.13). Catalysed by fructose 1,6-bisphosphate aldolase/phosphatase: fbp (TGAM_0123); fructose-bisphosphate aldolase, class I: fba (TGAM_1754).
6) D-Fructose 1,6-bisphosphate <=> D-Fructose 6-phosphate. D-Fructose 1,6-bisphosphate + H2O <=> D-Fructose 6-phosphate + Orthophosphate (R00762, EC 3.1.3.11). Catalysed by fructose 1,6-bisphosphate aldolase/phosphatase: fbp.
7) D-Fructose 6-phosphate + D-Glyceraldehyde 3-phosphate <=> D-Erythrose 4-phosphate + D-Xylulose 5-phosphate (R01067, EC 2.2.1.1). Catalysed by transketolase: tk-1 (TGAM_1599), tk-2 (TGAM_1600).
8) D-Erythrose 4-phosphate + Glycerone phosphate <=> Sedoheptulose 1,7-bisphosphate. Sedoheptulose 1,7-bisphosphate <=> Glycerone phosphate + D-Erythrose 4-phosphate (R01829, EC 4.1.2.13). Catalysed by fructose-bisphosphate aldolase, class I: fba.
9) From the product of step 7: D-Erythrose 4-phosphate + D-Fructose 6-phosphate <=> Sedoheptulose 7-phosphate + D-Glyceraldehyde 3-phosphate. Reaction R08575. No gene is listed for this step.
10) From the product of step 8: Sedoheptulose 1,7-bisphosphate <=> Sedoheptulose 7-phosphate. Reaction R01845. No gene is listed for this step.
11) Sedoheptulose 7-phosphate + D-Glyceraldehyde 3-phosphate <=> D-Ribose 5-phosphate + D-Xylulose 5-phosphate (R01641, EC 2.2.1.1). Catalysed by transketolase: tk-1, tk-2.
12) D-Ribose 5-phosphate <=> D-Ribulose 5-phosphate. Reaction R01056 (rpiA), as in step 3 of reaction sequence 1.
13) From the product of step 11: D-Xylulose 5-phosphate <=> D-Ribulose 5-phosphate. Reaction R01529. No gene is listed for this step.
14) D-Ribulose 5-phosphate <=> D-Ribulose 1,5-bisphosphate. Reaction R01523. No gene is listed for this step.

Further reactions
(S)-Methylmalonyl-CoA <=> (R)-Methylmalonyl-CoA. (R)-Methylmalonyl-CoA <=> (S)-Methylmalonyl-CoA (R02765, EC 5.1.99.1). Catalysed by methylmalonyl-CoA/ethylmalonyl-CoA epimerase: TGAM_1929.
(R)-Methylmalonyl-CoA <=> Succinyl-CoA (R00833, EC 5.4.99.2). Catalysed by methylmalonyl-CoA mutase, N-terminal domain: mutA (TGAM_1685); methylmalonyl-CoA mutase, C-terminal domain: mutB (TGAM_1931).
Fumarate <=> (S)-Malate. (S)-Malate <=> Fumarate + H2O (R01082, EC 4.2.1.2). Catalysed by fumarate hydratase subunit alpha: ttdA (TGAM_0319); fumarate hydratase subunit beta: ttdB (TGAM_0318).
Acetoacetyl-CoA <=> Acetyl-CoA. 2 Acetyl-CoA <=> CoA + Acetoacetyl-CoA (R00238, EC 2.3.1.9). Catalysed by acetyl-CoA C-acetyltransferase: TGAM_0460.
Acetyl-CoA <=> Pyruvate. 2 Reduced ferredoxin + Acetyl-CoA + CO2 + 2 H+ <=> 2 Oxidized ferredoxin + Pyruvate + CoA (R01196, EC 1.2.7.1, 1.2.7.11). Catalysed by pyruvate ferredoxin oxidoreductase alpha subunit: porA (TGAM_0262); pyruvate ferredoxin oxidoreductase beta subunit: porB (TGAM_0261); pyruvate ferredoxin oxidoreductase delta subunit: porD (TGAM_0263); 2-oxoglutarate/2-oxoacid ferredoxin oxidoreductase subunit alpha: korA-1 (TGAM_1377), korA-2 (TGAM_1381); 2-oxoglutarate/2-oxoacid ferredoxin oxidoreductase subunit beta: korB-1 (TGAM_1376), korB-2 (TGAM_1380); 2-oxoisovalerate/pyruvate ferredoxin oxidoreductase gamma subunit: porG (TGAM_0267).
Pyruvate <=> Phosphoenolpyruvate. ATP + Pyruvate + H2O <=> AMP + Phosphoenolpyruvate + Orthophosphate (R00199, EC 2.7.9.2). Catalysed by pyruvate, water dikinase: ppsA (TGAM_1043).
Pyruvate <=> Oxaloacetate. ATP + Pyruvate + HCO3- <=> ADP + Orthophosphate + Oxaloacetate (R00344, EC 6.4.1.1). Catalysed by pyruvate carboxylase subunit B: pycB (TGAM_1753).
Succinyl-CoA <=> 2-Oxoglutarate. 2 Reduced ferredoxin + Succinyl-CoA + CO2 + 2 H+ <=> 2 Oxidized ferredoxin + 2-Oxoglutarate + CoA (R01197, EC 1.2.7.11, 1.2.7.3). Catalysed by 2-oxoglutarate/2-oxoacid ferredoxin oxidoreductase subunit alpha: korA-1, korA-2; 2-oxoglutarate/2-oxoacid ferredoxin oxidoreductase subunit beta: korB-1, korB-2; 2-oxoglutarate ferredoxin oxidoreductase subunit delta: korD (TGAM_1382); 2-oxoglutarate ferredoxin oxidoreductase subunit gamma: korC-1 (TGAM_1375), korC-2 (TGAM_1379).
(2S)-Ethylmalonyl-CoA <=> (2R)-Ethylmalonyl-CoA (R09979, EC 5.1.99.1). Catalysed by methylmalonyl-CoA/ethylmalonyl-CoA epimerase: TGAM_1929.
2-Oxoglutarate <=> L-Glutamate. L-Glutamate + NADP+ + H2O <=> 2-Oxoglutarate + Ammonia + NADPH + H+ (R00248, EC 1.4.1.13, 1.4.1.3). Catalysed by glutamate dehydrogenase (NAD(P)+): ghd-1 (TGAM_1822); glutamate synthase (NADPH) small chain: gltD-1 (TGAM_0070), gltA-1 (TGAM_0401), gltD-2 (TGAM_0826), gltA-2 (TGAM_0896), gltD-3 (TGAM_1019).
Glycine <=> L-Serine. 5,10-Methylenetetrahydrofolate + Glycine + H2O <=> Tetrahydrofolate + L-Serine (R00945, EC 2.1.2.1). Catalysed by glycine hydroxymethyltransferase: glyA (TGAM_1322).
Hydroxypyruvate <=> D-Glycerate. D-Glycerate + NAD+ <=> Hydroxypyruvate + NADH + H+ (R01388, EC 1.1.1.26). Catalysed by glyoxylate reductase: TGAM_0565, gyaR (TGAM_1867).
D-Glycerate <=> 2-Phospho-D-glycerate. D-Glycerate + ATP <=> 2-Phospho-D-glycerate + ADP (R08572, EC 2.7.1.165). Catalysed by glycerate 2-kinase: ttuD (TGAM_1557).
2-Phospho-D-glycerate <=> Phosphoenolpyruvate. 2-Phospho-D-glycerate <=> Phosphoenolpyruvate + H2O (R00658, EC 4.2.1.11). Catalysed by enolase 1/2/3: eno-1 (TGAM_0077), eno-2 (TGAM_1960).
D-Fructose 6-phosphate <=> alpha-D-Glucose 6-phosphate. alpha-D-Glucose 6-phosphate <=> D-Fructose 6-phosphate (R13199, EC 5.3.1.9). Catalysed by glucose-6-phosphate isomerase, archaeal: pgiA (TGAM_1078).
alpha-D-Glucose 6-phosphate <=> beta-D-Glucose 6-phosphate (R02739, EC 5.3.1.9). Catalysed by glucose-6-phosphate isomerase, archaeal: pgiA.
Coenzyme M 7-mercaptoheptanoylthreonine-phosphate heterodisulfide <=> Coenzyme B + Coenzyme M. Coenzyme B + Coenzyme M + 2 Reduced ferredoxin + 2 CO2 + 2 H+ <=> Coenzyme M 7-mercaptoheptanoylthreonine-phosphate heterodisulfide + 2 Oxidized ferredoxin + 2 Formate (R11944, EC 1.8.98.6). Catalysed by formate dehydrogenase (coenzyme F420) alpha subunit: mhy2A (TGAM_0065), fdh1A (TGAM_0249).
Acetate <=> Acetyl-CoA. ATP + Acetate + CoA <=> AMP + Diphosphate + Acetyl-CoA (R00235, EC 6.2.1.1). Catalysed by acetyl-CoA synthetase: acsA (TGAM_0230).
CO2 <=> CO. CO + H2O + 2 Oxidized ferredoxin <=> CO2 + 2 Reduced ferredoxin + 2 H+ (R07157, EC 1.2.7.4). Catalysed by anaerobic carbon-monoxide dehydrogenase iron sulfur subunit: TGAM_0823; anaerobic carbon-monoxide dehydrogenase catalytic subunit: cooS (TGAM_0824).
Fumarate <=> Succinate. Fumarate + Coenzyme M + Coenzyme B <=> Succinate + Coenzyme M 7-mercaptoheptanoylthreonine-phosphate heterodisulfide (R10660, EC 1.3.4.1). Catalysed by fumarate reductase (CoM/CoB) subunit B: TGAM_1022.
Maleic acid <=> Fumarate (R01087, EC 5.2.1.1). Catalysed by maleate isomerase: maiA (TGAM_1479).
D-Glyceraldehyde <=> D-Glycerate. D-Glyceraldehyde + H2O + Oxidized ferredoxin <=> D-Glycerate + H+ + Reduced ferredoxin (R08571, EC 1.2.7.5). Catalysed by aldehyde:ferredoxin oxidoreductase: aor-1 (TGAM_0734), aor-3 (TGAM_1732), aor-4 (TGAM_1913).
L-Aspartate <=> 4-Phospho-L-aspartate. ATP + L-Aspartate <=> ADP + 4-Phospho-L-aspartate (R00480, EC 2.7.2.4). Catalysed by aspartate kinase: lysC (TGAM_1807).
4-Phospho-L-aspartate <=> L-Aspartate 4-semialdehyde. L-Aspartate 4-semialdehyde + Orthophosphate + NADP+ <=> 4-Phospho-L-aspartate + NADPH + H+ (R02291, EC 1.2.1.11). Catalysed by aspartate-semialdehyde dehydrogenase: asd (TGAM_1810).
3'-Phosphoadenylyl sulfate <=> Sulfite. Thioredoxin + 3'-Phosphoadenylyl sulfate <=> Thioredoxin disulfide + Sulfite + Adenosine 3',5'-bisphosphate (R02021, EC 1.8.4.8). Catalysed by phosphoadenosine phosphosulfate reductase: TGAM_0512.
Acetate <=> Acetyl-CoA. ATP + Acetate + CoA <=> ADP + Acetyl-CoA + Orthophosphate (R00229, EC 6.2.1.13). Catalysed by acetate---CoA ligase (ADP-forming) subunit alpha: acdA-1 (TGAM_0218), acdA-3 (TGAM_0426), acdA-4 (TGAM_0741), acdA-5 (TGAM_1201); acetate---CoA ligase (ADP-forming) subunit beta: acdB-1 (TGAM_0742), acdB-2 (TGAM_1288).
Glycolate <=> Glyoxylate. Glycolate + NAD+ <=> Glyoxylate + NADH + H+ (R00717, EC 1.1.1.26). Catalysed by glyoxylate reductase: TGAM_0565, gyaR.
Pyruvate <=> Phosphoenolpyruvate. ATP + Pyruvate <=> ADP + Phosphoenolpyruvate (R00200, EC 2.7.1.40). Catalysed by pyruvate kinase: pyk (TGAM_1550).
Oxaloacetate <=> Phosphoenolpyruvate. GTP + Oxaloacetate <=> GDP + Phosphoenolpyruvate + CO2 (R00431, EC 4.1.1.32). Catalysed by phosphoenolpyruvate carboxykinase (GTP): pckG (TGAM_1771).
Oxaloacetate <=> Phosphoenolpyruvate. ITP + Oxaloacetate <=> IDP + Phosphoenolpyruvate + CO2 (R00726, EC 4.1.1.32). Catalysed by phosphoenolpyruvate carboxykinase (GTP): pckG.
L-Glutamate <=> L-Glutamine. 2 L-Glutamate + NADP+ <=> L-Glutamine + 2-Oxoglutarate + NADPH + H+ (R00114, EC 1.4.1.13). Catalysed by glutamate synthase (NADPH) small chain: gltD-1, gltA-1, gltD-2, gltA-2, gltD-3.
L-Glutamate <=> 2-Oxoglutarate. L-Glutamate + NAD+ + H2O <=> 2-Oxoglutarate + Ammonia + NADH + H+ (R00243, EC 1.4.1.3). Catalysed by glutamate dehydrogenase (NAD(P)+): ghd-1.
4-Aminobutanoate <=> Succinate semialdehyde. 4-Aminobutanoate + 2-Oxoglutarate <=> Succinate semialdehyde + L-Glutamate (R01648, EC 2.6.1.19). Catalysed by 4-aminobutyrate aminotransferase: TGAM_0179, TGAM_0307.
L-Glutamate <=> L-Glutamyl-tRNA(Glu). tRNA(Glu) + L-Glutamate + ATP <=> L-Glutamyl-tRNA(Glu) + Diphosphate + AMP (R05578, EC 6.1.1.17). Catalysed by glutamyl-tRNA synthetase: gltX (TGAM_1775).
3-Phospho-D-glycerate <=> 3-Phosphonooxypyruvate. 3-Phospho-D-glycerate + NAD+ <=> 3-Phosphonooxypyruvate + NADH + H+ (R01513, EC 1.1.1.95). Catalysed by D-3-phosphoglycerate dehydrogenase / 2-oxoglutarate reductase: serA (TGAM_0320).
D-Glyceraldehyde 3-phosphate <=> 3-Phospho-D-glycerate. D-Glyceraldehyde 3-phosphate + H2O + 2 Oxidized ferredoxin <=> 3-Phospho-D-glycerate + 2 H+ + 2 Reduced ferredoxin (R07159, EC 1.2.7.6). Catalysed by glyceraldehyde-3-phosphate dehydrogenase (ferredoxin): gor (TGAM_0122).
D-Fructose 6-phosphate <=> D-Fructose 1,6-bisphosphate. ADP + D-Fructose 6-phosphate <=> AMP + D-Fructose 1,6-bisphosphate (R05805, EC 2.7.1.146). Catalysed by ADP-dependent phosphofructokinase/glucokinase: glkA (TGAM_0818), pfkC (TGAM_1465).
D-Ribose 5-phosphate <=> 5-Phospho-alpha-D-ribose 1-diphosphate. ATP + D-Ribose 5-phosphate <=> AMP + 5-Phospho-alpha-D-ribose 1-diphosphate (R01049, EC 2.7.6.1). Catalysed by ribose-phosphate pyrophosphokinase: prs (TGAM_2049).
Glutaconyl-1-CoA <=> Crotonoyl-CoA. Glutaconyl-1-CoA <=> Crotonoyl-CoA + CO2 (R03028, EC 1.3.8.6, 7.2.4.5). Catalysed by carboxybiotin decarboxylase: mmdB (TGAM_2029); glutaconyl-CoA/methylmalonyl-CoA decarboxylase subunit gamma: mmdC (TGAM_2028); glutaconyl-CoA/methylmalonyl-CoA decarboxylase subunit delta: mmdD (TGAM_2027).
L-Serine <=> 5,10-Methylenetetrahydromethanopterin. L-Serine + 5,6,7,8-Tetrahydromethanopterin <=> 5,10-Methylenetetrahydromethanopterin + Glycine + H2O (R09099, EC 2.1.2.1). Catalysed by glycine hydroxymethyltransferase: glyA.
2-Phospho-D-glycerate <=> 3-Phospho-D-glycerate (R01518, EC 5.4.2.12). Catalysed by 2,3-bisphosphoglycerate-independent phosphoglycerate mutase: apgM (TGAM_0731).
alpha-D-Glucose 6-phosphate <=> beta-D-Fructose 6-phosphate (R02740, EC 5.3.1.9). Catalysed by glucose-6-phosphate isomerase, archaeal: pgiA.
4-Hydroxybenzoate <=> Phenol. 4-Hydroxybenzoate <=> Phenol + CO2 (R01238, EC 4.1.1.61). Catalysed by flavin prenyltransferase: ubiX (TGAM_1109).
Formate <=> CO2. Formate + NAD+ <=> H+ + CO2 + NADH (R00519, EC 1.17.1.9). Catalysed by formate dehydrogenase iron-sulfur subunit: mhy2B (TGAM_0064), fdh1B (TGAM_0248).
Formate <=> CO2. Formate + Coenzyme F420 <=> CO2 + Reduced coenzyme F420 (R10797, EC 1.17.98.3). Catalysed by formate dehydrogenase (coenzyme F420) alpha subunit: mhy2A, fdh1A.
Coenzyme F420 <=> Reduced coenzyme F420. Coenzyme F420 + Hydrogen <=> Reduced coenzyme F420 (R03025, EC 1.12.98.1). Catalysed by coenzyme F420 hydrogenase subunit alpha: frhA (TGAM_0068); coenzyme F420 hydrogenase subunit beta: frhB (TGAM_0066); coenzyme F420 hydrogenase subunit gamma: frhG (TGAM_0067).
Ammonia <=> L-Glutamine. ATP + L-Glutamate + Ammonia <=> ADP + Orthophosphate + L-Glutamine (R00253, EC 6.3.1.2). Catalysed by glutamine synthetase: glnA (TGAM_0338).
Hydrogen sulfide <=> Polysulfide. n Hydrogen sulfide + n Quinone <=> Polysulfide + n Hydroquinone (R10152, EC 1.8.5.4). Catalysed by sulfide:quinone oxidoreductase: TGAM_1235.
Hydrogen sulfide <=> Sulfur. Hydrogen sulfide + NAD+ <=> Sulfur + NADH + H+ (R10419, EC 1.8.1.18). Catalysed by CoA-dependent NAD(P)H sulfur oxidoreductase: TGAM_1050.
Hydrogen sulfide <=> Sulfur. Hydrogen sulfide + NADP+ <=> Sulfur + NADPH + H+ (R10438, EC 1.8.1.18). Catalysed by CoA-dependent NAD(P)H sulfur oxidoreductase: TGAM_1050.
Carbamoyl phosphate <=> Ammonia + CO2. ATP + Ammonia + HCO3- <=> ADP + Carbamoyl phosphate + H2O (R00150, EC 2.7.2.2). Catalysed by carbamate kinase: cpkA (TGAM_0120).
D-Glucose 1-phosphate <=> UDP-glucose. UTP + D-Glucose 1-phosphate <=> Diphosphate + UDP-glucose (R00289, EC 2.7.7.9). Catalysed by UTP--glucose-1-phosphate uridylyltransferase: galU (TGAM_2147).
UDP-glucose <=> UDP-glucuronate. UDP-glucose + H2O + 2 NAD+ <=> UDP-glucuronate + 2 NADH + 2 H+ (R00286, EC 1.1.1.22). Catalysed by UDPglucose 6-dehydrogenase: algD (TGAM_2146).
O-Phospho-L-serine <=> L-Serine. O-Phospho-L-serine + H2O <=> L-Serine + Orthophosphate (R00582, EC 3.1.3.3). Catalysed by phosphoserine phosphatase: serB (TGAM_0997).
D-Fructose 1-phosphate <=> Glycerone phosphate. D-Fructose 1-phosphate <=> Glycerone phosphate + D-Glyceraldehyde (R02568, EC 4.1.2.13). Catalysed by fructose 1,6-bisphosphate aldolase/phosphatase: fbp; fructose-bisphosphate aldolase, class I: fba.
beta-D-Glucose <=> beta-D-Glucose 6-phosphate. beta-D-Glucose + ADP <=> beta-D-Glucose 6-phosphate + AMP (R09086, EC 2.7.1.147). Catalysed by ADP-dependent phosphofructokinase/glucokinase: glkA, pfkC.
alpha-D-Glucose <=> alpha-D-Glucose 6-phosphate. alpha-D-Glucose + ADP <=> alpha-D-Glucose 6-phosphate + AMP (R09085, EC 2.7.1.147). Catalysed by ADP-dependent phosphofructokinase/glucokinase: glkA, pfkC.
D-Glucose 1-phosphate <=> alpha-D-Glucose 6-phosphate (R00959, EC 5.4.2.2). Catalysed by phosphomannomutase / phosphoglucomutase: pgm (TGAM_0813).
Benzoyl phosphate <=> Benzoate. Benzoyl phosphate + H2O <=> Benzoate + Orthophosphate (R01421, EC 3.6.1.7). Catalysed by acylphosphatase: acyP (TGAM_0346).
L-Homoserine <=> O-Phospho-L-homoserine. ATP + L-Homoserine <=> ADP + O-Phospho-L-homoserine (R01771, EC 2.7.1.39). Catalysed by homoserine kinase: thrB (TGAM_1808).
O-Phospho-L-homoserine <=> L-Threonine. O-Phospho-L-homoserine + H2O <=> L-Threonine + Orthophosphate (R01466, EC 4.2.3.1). Catalysed by threonine synthase: thrC-1 (TGAM_1809), thrC-2 (TGAM_2077).
L-Homoserine <=> L-Aspartate 4-semialdehyde. L-Homoserine + NAD+ <=> L-Aspartate 4-semialdehyde + NADH + H+ (R01773, EC 1.1.1.3). Catalysed by homoserine dehydrogenase: hom (TGAM_2031).
L-Homoserine <=> L-Aspartate 4-semialdehyde. L-Homoserine + NADP+ <=> L-Aspartate 4-semialdehyde + NADPH + H+ (R01775, EC 1.1.1.3). Catalysed by homoserine dehydrogenase: hom.
N-Succinyl-LL-2,6-diaminoheptanedioate <=> LL-2,6-Diaminoheptanedioate. N-Succinyl-LL-2,6-diaminoheptanedioate + H2O <=> Succinate + LL-2,6-Diaminoheptanedioate (R02734, EC 3.5.1.18). Catalysed by succinyl-diaminopimelate desuccinylase: dapE (TGAM_0398), dapE (TGAM_0608).
meso-2,6-Diaminoheptanedioate <=> L-Lysine. meso-2,6-Diaminoheptanedioate <=> L-Lysine + CO2 (R00451, EC 4.1.1.20). Catalysed by diaminopimelate decarboxylase: lysA (TGAM_1320).
L-Fuculose 1-phosphate <=> (S)-Lactaldehyde + Glycerone phosphate. L-Fuculose 1-phosphate <=> Glycerone phosphate + (S)-Lactaldehyde (R02262, EC 4.1.2.17). Catalysed by L-fuculose-phosphate aldolase: fucA (TGAM_0089).
O-Phospho-L-serine <=> 3-Phosphonooxypyruvate. O-Phospho-L-serine + 2-Oxoglutarate <=> 3-Phosphonooxypyruvate + L-Glutamate (R04173, EC 2.6.1.52). Catalysed by phosphoserine transaminase: sgaA (TGAM_2012).
Lactoyl-CoA <=> (S)-Lactate. Lactoyl-CoA + Acetate <=> (S)-Lactate + Acetyl-CoA (R05508, EC 2.8.3.1). Catalysed by propionate CoA-transferase: TGAM_0317.
2,4-Diamino-6-nitrotoluene <=> 2,4-Diamino-6-hydroxylaminotoluene (R08034, EC 1.2.7.1, 1.2.7.4). Catalysed by pyruvate ferredoxin oxidoreductase alpha subunit: porA; pyruvate ferredoxin oxidoreductase beta subunit: porB; pyruvate ferredoxin oxidoreductase delta subunit: porD; 2-oxoisovalerate/pyruvate ferredoxin oxidoreductase gamma subunit: porG; anaerobic carbon-monoxide dehydrogenase iron sulfur subunit: TGAM_0823; anaerobic carbon-monoxide dehydrogenase catalytic subunit: cooS.

Name of this pathway: Microbial metabolism in diverse environments - Thermococcus gammatolerans
KEGG pathway tga01120
Class: Pathway map

Modules complete in this genome
Pentose phosphate pathway, archaea, fructose-6P => ribose-5P (M00580)
Sulfur reduction, sulfur => sulfide (M00986)

Related pathways
Glycolysis / Gluconeogenesis; Citrate cycle (TCA cycle); Pentose phosphate pathway; Fructose and mannose metabolism; Ascorbate and aldarate metabolism; Purine metabolism; Glycine, serine and threonine metabolism; Lysine biosynthesis; Tyrosine metabolism; Phenylalanine metabolism; Benzoate degradation; Inositol phosphate metabolism; Pyruvate metabolism; Aminobenzoate degradation; Glyoxylate and dicarboxylate metabolism; Nitrotoluene degradation; Methane metabolism; Carbon fixation pathways in prokaryotes; Vitamin B6 metabolism; Nicotinate and nicotinamide metabolism; Nitrogen metabolism; Sulfur metabolism
